UMP biosynthesis I in Turicimonas muris
Subsystem of YL45 (AGStecher/OMM12-Resource), a genome-scale metabolic model of Turicimonas muris. It holds 11 reactions and 5 genes.

1. hydrogen-carbonate:L-glutamine amido-ligase (ADP-forming, carbamate-phosphorylating) (rxn00414_c0), EC 6.3.5.5, 2.7.2.9
   H2O + 2 ATP + L-Glutamine + H2CO3 => Phosphate + 2 H+ + 2 ADP + L-Glutamate + Carbamoylphosphate  (cytosol)
   Genes: QQQ97327_1 and QQQ97329_1

2. Carbamoyl-phosphate:L-aspartate carbamoyltransferase (rxn01018_c0), EC 2.1.3.2
   Carbamoylphosphate + L-Aspartate <=> Phosphate + H+ + N-Carbamoyl-L-aspartate  (cytosol)

3. (S)-Dihydroorotate amidohydrolase (rxn01465_c0), EC 3.5.2.3
   H2O + S-Dihydroorotate <=> H+ + N-Carbamoyl-L-aspartate  (cytosol)

4. rxn07456 (rxn07456_c0), EC 6.3.5.5, 2.7.2.9
   NH3 + 2 ATP + H2CO3 => Phosphate + 2 H+ + 2 ADP + Carbamoylphosphate  (cytosol)
   Genes: QQQ97327_1 and QQQ97329_1

5. (S)-dihydroorotate:quinone oxidoreductase (rxn08335_c0), EC 1.3.5.2
   S-Dihydroorotate + Ubiquinone-8 => Orotate + Ubiquinol-8  (cytosol)
   Genes: QQQ96827_1

6. Orotidine-5'-phosphate:diphosphate phospho-alpha-D-ribosyl-transferase (rxn01362_c0), EC 2.4.2.10
   PRPP + Orotate => PPi + H+ + Orotidylic acid  (cytosol)
   Genes: QQQ97843_1

7. orotidine-5'-phosphate carboxy-lyase (UMP-forming) (rxn00710_c0), EC 4.1.1.23
   H+ + Orotidylic acid => CO2 + UMP  (cytosol)
   Genes: QQQ95927_1

8. 5-fluorouridine monophosphate:diphosphate phospho-alpha-D-ribosyl-transferase (rxn11759_c0), EC 2.4.2.10
   PRPP + 5-FU => PPi + 5-Fluorouridine monophosphate  (cytosol)
   Genes: QQQ97843_1

9. dihydroorotate dehydrogenase (rxn13690_c0), EC 1.3.5.2
   S-Dihydroorotate + Menaquinone 7 => Orotate + mql7  (cytosol)
   Genes: QQQ96827_1

10. dihydroorotate dehydrogenase (rxn13691_c0), EC 1.3.5.2
   S-Dihydroorotate + methylmenaquinone 7 => Orotate + methymenaquinol 7  (cytosol)
   Genes: QQQ96827_1

11. (S)-dihydroorotate:quinone oxidoreductase (rxn14299_c0), EC 1.3.5.2
   S-Dihydroorotate + Chinone => Orotate + Quinol  (cytosol)
   Genes: QQQ96827_1